blankName (saracardoso/Metabolic_Models): Glycerolipid metabolism
Organism: Homo sapiens
74 reactions and 66 genes.

reaction | equation | compartment | EC | gene rule | PMID
MAR00453 | glyceraldehyde + H+ + NADPH <=> glycerol + NADP+ | cytosol | 1.1.1.1, 1.1.1.2, 1.1.1.21, 1.1.1.72 | AKR1B1 or AKR1A1 or ADH6 or ADH1A or ADH7 or ADH1B or ADH5 or AKR1B10 or ADH4 or ADH1C | 11716357, 6753936, 6815419, 8916913, 9693960
MAR00456 | glyceraldehyde + H2O + NAD+ => glycerate + 2 H+ + NADH | cytosol | 1.2.1.3 | ALDH3A2 or ALDH2 or ALDH1B1 or ALDH9A1 or ALDH7A1 | 12705826, 170276, 6189823, 6285247, 8155713 Closed in the default model.
MAR00458 | glycerol + NADP+ => glyceraldehyde + H+ + NADPH | mitochondria | 1.1.1.1, 1.1.1.2, 1.1.1.21, 1.1.1.72 | AKR1B1 or AKR1A1 or ADH6 or ADH1A or ADH7 or ADH1B or ADH5 or AKR1B10 or ADH4 or ADH1C | 11716357, 6753936, 6815419, 8916913, 9693960 Closed in the default model.
MAR00459 | glyceraldehyde + H2O + NAD+ => glycerate + 2 H+ + NADH | mitochondria | 1.2.1.3 | ALDH3A2 or ALDH2 or ALDH1B1 or ALDH9A1 or ALDH7A1 | 12705826, 170276, 6189823, 6285247, 8155713 Closed in the default model.
MAR00486 | lauroyl-CoA + sn-glycerol-3-phosphate => 1-acylglycerol-3P-laur + CoA | cytosol | 2.3.1.15 | GPAM or GPAT3 or GPAT4 or GPAT2 | 12573444, 17170135, 17389595
MAR00487 | sn-glycerol-3-phosphate + tridecanoyl-CoA => 1-acylglycerol-3P-tridec + CoA | cytosol | 2.3.1.15 | GPAM or GPAT3 or GPAT4 or GPAT2 | 12573444, 17170135, 17389595
MAR00488 | myristoyl-CoA + sn-glycerol-3-phosphate => 1-acylglycerol-3P-myrist + CoA | cytosol | 2.3.1.15 | GPAM or GPAT3 or GPAT4 or GPAT2 | 12573444, 17170135, 17389595
MAR00489 | (9E)-tetradecenoyl-CoA + sn-glycerol-3-phosphate => 1-acylglycerol-3P-9-tetrade + CoA | cytosol | 2.3.1.15 | GPAM or GPAT3 or GPAT4 or GPAT2 | 12573444, 17170135, 17389595
MAR00490 | (7Z)-tetradecenoyl-CoA + sn-glycerol-3-phosphate => 1-acylglycerol-3P-7-tetrade + CoA | cytosol | 2.3.1.15 | GPAM or GPAT3 or GPAT4 or GPAT2 | 12573444, 17170135, 17389595
MAR00491 | 5-tetradecenoyl-CoA + sn-glycerol-3-phosphate => 1-acylglycerol-3P-5-tetrade + CoA | cytosol | 2.3.1.15 | GPAM or GPAT3 or GPAT4 or GPAT2 | 12573444, 17170135, 17389595
MAR00492 | pentadecanoyl-CoA + sn-glycerol-3-phosphate => 1-acylglycerol-3P-pentade + CoA | cytosol | 2.3.1.15 | GPAM or GPAT3 or GPAT4 or GPAT2 | 12573444, 17170135, 17389595
MAR00493 | palmitoyl-CoA + sn-glycerol-3-phosphate => 1-acylglycerol-3P-palm + CoA | cytosol | 2.3.1.15 | GPAM or GPAT3 or GPAT4 or GPAT2 | 12573444, 17170135, 17389595
MAR00494 | palmitoleoyl-CoA + sn-glycerol-3-phosphate => 1-acylglycerol-3P-palmn + CoA | cytosol | 2.3.1.15 | GPAM or GPAT3 or GPAT4 or GPAT2 | 12573444, 17170135, 17389595 Closed in the default model.
MAR00495 | 7-hexadecenoyl-CoA + sn-glycerol-3-phosphate => 1-acylglycerol-3P-7-hexade + CoA | cytosol | 2.3.1.15 | GPAM or GPAT3 or GPAT4 or GPAT2 | 12573444, 17170135, 17389595
MAR00496 | heptadecanoyl-CoA + sn-glycerol-3-phosphate => 1-acylglycerol-3P-heptade + CoA | cytosol | 2.3.1.15 | GPAM or GPAT3 or GPAT4 or GPAT2 | 12573444, 17170135, 17389595
MAR00497 | (10Z)-heptadecenoyl-CoA + sn-glycerol-3-phosphate => 1-acylglycerol-3P-10-heptade + CoA | cytosol | 2.3.1.15 | GPAM or GPAT3 or GPAT4 or GPAT2 | 12573444, 17170135, 17389595
MAR00498 | 9-heptadecenoyl-CoA + sn-glycerol-3-phosphate => 1-acylglycerol-3P-9-heptade + CoA | cytosol | 2.3.1.15 | GPAM or GPAT3 or GPAT4 or GPAT2 | 12573444, 17170135, 17389595
MAR00499 | sn-glycerol-3-phosphate + stearoyl-CoA => 1-acylglycerol-3P-stea + CoA | cytosol | 2.3.1.15 | GPAM or GPAT3 or GPAT4 or GPAT2 | 12573444, 17170135, 17389595
MAR00500 | (13Z)-octadecenoyl-CoA + sn-glycerol-3-phosphate => 1-acylglycerol-3P-13-octade + CoA | cytosol | 2.3.1.15 | GPAM or GPAT3 or GPAT4 or GPAT2 | 12573444, 17170135, 17389595
MAR00501 | cis-vaccenoyl-CoA + sn-glycerol-3-phosphate => 1-acylglycerol-3P-cis-vac + CoA | cytosol | 2.3.1.15 | GPAM or GPAT3 or GPAT4 or GPAT2 | 12573444, 17170135, 17389595
MAR00502 | oleoyl-CoA + sn-glycerol-3-phosphate => 1-acylglycerol-3P-ol + CoA | cytosol | 2.3.1.15 | GPAM or GPAT3 or GPAT4 or GPAT2 | 12573444, 17170135, 17389595
MAR00503 | (9E)-octadecenoyl-CoA + sn-glycerol-3-phosphate => 1-acylglycerol-3P-9-octade + CoA | cytosol | 2.3.1.15 | GPAM or GPAT3 or GPAT4 or GPAT2 | 12573444, 17170135, 17389595
MAR00504 | (7Z)-octadecenoyl-CoA + sn-glycerol-3-phosphate => 1-acylglycerol-3P-7-octade + CoA | cytosol | 2.3.1.15 | GPAM or GPAT3 or GPAT4 or GPAT2 | 12573444, 17170135, 17389595
MAR00505 | (6Z,9Z)-octadecadienoyl-CoA + sn-glycerol-3-phosphate => 1-acylglycerol-3P-6,9-octa + CoA | cytosol | 2.3.1.15 | GPAM or GPAT3 or GPAT4 or GPAT2 | 12573444, 17170135, 17389595
MAR00506 | nonadecanoyl-CoA + sn-glycerol-3-phosphate => 1-acylglycerol-3P-nanode + CoA | cytosol | 2.3.1.15 | GPAM or GPAT3 or GPAT4 or GPAT2 | -
MAR00507 | eicosanoyl-CoA + sn-glycerol-3-phosphate => 1-acylglycerol-3P-eico + CoA | cytosol | 2.3.1.15 | GPAM or GPAT3 or GPAT4 or GPAT2 | 12573444, 17170135, 17389595
MAR00508 | (13Z)-eicosenoyl-CoA + sn-glycerol-3-phosphate => 1-acylglycerol-3P-13-eicose + CoA | cytosol | 2.3.1.15 | GPAM or GPAT3 or GPAT4 or GPAT2 | 12573444, 17170135, 17389595
MAR00509 | (11Z)-eicosenoyl-CoA + sn-glycerol-3-phosphate => 1-acylglycerol-3P-11-eico + CoA | cytosol | 2.3.1.15 | GPAM or GPAT3 or GPAT4 or GPAT2 | 12573444, 17170135, 17389595
MAR00510 | 9-eicosenoyl-CoA + sn-glycerol-3-phosphate => 1-acylglycerol-3P-9-eicose + CoA | cytosol | 2.3.1.15 | GPAM or GPAT3 or GPAT4 or GPAT2 | 12573444, 17170135, 17389595
MAR00511 | (8Z,11Z)-eicosadienoyl-CoA + sn-glycerol-3-phosphate => 1-acylglycerol-3P-8,11-eico + CoA | cytosol | 2.3.1.15 | GPAM or GPAT3 or GPAT4 or GPAT2 | 12573444, 17170135, 17389595
MAR00512 | (5Z,8Z,11Z)-eicosatrienoyl-CoA + sn-glycerol-3-phosphate => 1-acylglycerol-3P-5,8,11-eico + CoA | cytosol | 2.3.1.15 | GPAM or GPAT3 or GPAT4 or GPAT2 | 12573444, 17170135, 17389595
MAR00513 | heneicosanoyl-CoA + sn-glycerol-3-phosphate => 1-acylglycerol-3P-heneico + CoA | cytosol | 2.3.1.15 | GPAM or GPAT3 or GPAT4 or GPAT2 | -
MAR00514 | docosanoyl-CoA + sn-glycerol-3-phosphate => 1-acylglycerol-3P-docosa + CoA | cytosol | 2.3.1.15 | GPAM or GPAT3 or GPAT4 or GPAT2 | 12573444, 17170135, 17389595
MAR00515 | (13Z)-docosenoyl-CoA + sn-glycerol-3-phosphate => 1-acylglycerol-3P-13-docose + CoA | cytosol | 2.3.1.15 | GPAM or GPAT3 or GPAT4 or GPAT2 | 12573444, 17170135, 17389595
MAR00516 | (11Z)-docosenoyl-CoA + sn-glycerol-3-phosphate => 1-acylglycerol-3P-11-docose + CoA | cytosol | 2.3.1.15 | GPAM or GPAT3 or GPAT4 or GPAT2 | 12573444, 17170135, 17389595
MAR00517 | sn-glycerol-3-phosphate + tricosanoyl-CoA => 1-acylglycerol-3P-trico + CoA | cytosol | 2.3.1.15 | GPAM or GPAT3 or GPAT4 or GPAT2 | 12573444, 17170135, 17389595
MAR00518 | sn-glycerol-3-phosphate + tetracosanoyl-CoA => 1-acylglycerol-3P-tetraco + CoA | cytosol | 2.3.1.15 | GPAM or GPAT3 or GPAT4 or GPAT2 | 12573444, 17170135, 17389595
MAR00519 | (15Z)-tetracosenoyl-CoA + sn-glycerol-3-phosphate => 1-acylglycerol-3P-15-tetra + CoA | cytosol | 2.3.1.15 | GPAM or GPAT3 or GPAT4 or GPAT2 | 12573444, 17170135, 17389595
MAR00520 | hexacosanoyl-CoA + sn-glycerol-3-phosphate => 1-acylglycerol-3P-hexacosa + CoA | cytosol | 2.3.1.15 | GPAM or GPAT3 or GPAT4 or GPAT2 | 12573444, 17170135, 17389595
MAR00521 | hexacosenoyl-CoA + sn-glycerol-3-phosphate => 1-acylglycerol-3P-hexecose + CoA | cytosol | 2.3.1.15 | GPAM or GPAT3 or GPAT4 or GPAT2 | 12573444, 17170135, 17389595
MAR00522 | linolenoyl-CoA + sn-glycerol-3-phosphate => 1-acylglycerol-3P-linolen + CoA | cytosol | 2.3.1.15 | GPAM or GPAT3 or GPAT4 or GPAT2 | 12573444, 17170135, 17389595
MAR00523 | (6Z,9Z,12Z,15Z)-octadecatetraenoyl-CoA + sn-glycerol-3-phosphate => 1-acylglycerol-3P-6,9,12,15-octa + CoA | cytosol | 2.3.1.15 | GPAM or GPAT3 or GPAT4 or GPAT2 | 12573444, 17170135, 17389595
MAR00524 | (8Z,11Z,14Z,17Z)-eicosatetraenoyl-CoA + sn-glycerol-3-phosphate => 1-acylglycerol-3P-8,11,14,17-eico + CoA | cytosol | 2.3.1.15 | GPAM or GPAT3 or GPAT4 or GPAT2 | 12573444, 17170135, 17389595
MAR00525 | (5Z,8Z,11Z,14Z,17Z)-eicosapentaenoyl-CoA + sn-glycerol-3-phosphate => 1-acylglycerol-3P-5,8,11,14,17-eico + CoA | cytosol | 2.3.1.15 | GPAM or GPAT3 or GPAT4 or GPAT2 | 12573444, 17170135, 17389595
MAR00526 | (7Z,10Z,13Z,16Z,19Z)-docosapentaenoyl-CoA + sn-glycerol-3-phosphate => 1-acylglycerol-3P-7,10,13,16,19-docosa + CoA | cytosol | 2.3.1.15 | GPAM or GPAT3 or GPAT4 or GPAT2 | 12573444, 17170135, 17389595
MAR00527 | (9Z,12Z,15Z,18Z,21Z)-tetracosapentaenoyl-CoA + sn-glycerol-3-phosphate => 1-acylglycerol-3P-9,12,15,18,21-tetra + CoA | cytosol | 2.3.1.15 | GPAM or GPAT3 or GPAT4 or GPAT2 | 12573444, 17170135, 17389595
MAR00528 | (6Z,9Z,12Z,15Z,18Z,21Z)-tetracosahexaenoyl-CoA + sn-glycerol-3-phosphate => 1-acylglycerol-3P-6,9,12,15,18,21-tetra + CoA | cytosol | 2.3.1.15 | GPAM or GPAT3 or GPAT4 or GPAT2 | 12573444, 17170135, 17389595
MAR00529 | (4Z,7Z,10Z,13Z,16Z,19Z)-docosahexaenoyl-CoA + sn-glycerol-3-phosphate => 1-acylglycerol-3P-4,7,10,13,16,19-doco + CoA | cytosol | 2.3.1.15 | GPAM or GPAT3 or GPAT4 or GPAT2 | 12573444, 17170135, 17389595
MAR00530 | (11Z,14Z,17Z)-eicosatrienoyl-CoA + sn-glycerol-3-phosphate => 1-acylglycerol-3P-11,14,17-eico + CoA | cytosol | 2.3.1.15 | GPAM or GPAT3 or GPAT4 or GPAT2 | 12573444, 17170135, 17389595
MAR00531 | 13,16,19-docosatrienoyl-CoA + sn-glycerol-3-phosphate => 1-acylglycerol-3P-13,16,19-doco + CoA | cytosol | 2.3.1.15 | GPAM or GPAT3 or GPAT4 or GPAT2 | 12573444, 17170135, 17389595
MAR00532 | 10,13,16,19-docosatetraenoyl-CoA + sn-glycerol-3-phosphate => 1-acylglycerol-3P-10,13,16,19-doco + CoA | cytosol | 2.3.1.15 | GPAM or GPAT3 or GPAT4 or GPAT2 | 12573444, 17170135, 17389595
MAR00533 | 12,15,18,21-tetracosatetraenoyl-CoA + sn-glycerol-3-phosphate => 1-acylglycerol-3P-12,15,18,21-tetra + CoA | cytosol | 2.3.1.15 | GPAM or GPAT3 or GPAT4 or GPAT2 | 12573444, 17170135, 17389595
MAR00534 | linoleoyl-CoA + sn-glycerol-3-phosphate => 1-acylglycerol-3P-lin + CoA | cytosol | 2.3.1.15 | GPAM or GPAT3 or GPAT4 or GPAT2 | 12573444, 17170135, 17389595
MAR00535 | gamma-linolenoyl-CoA + sn-glycerol-3-phosphate => 1-acylglycerol-3P-gamma-lin + CoA | cytosol | 2.3.1.15 | GPAM or GPAT3 or GPAT4 or GPAT2 | 12573444, 17170135, 17389595
MAR00536 | dihomo-gamma-linolenoyl-CoA + sn-glycerol-3-phosphate => 1-acylglycerol-3P-dihomo-gamma + CoA | cytosol | 2.3.1.15 | GPAM or GPAT3 or GPAT4 or GPAT2 | 12573444, 17170135, 17389595
MAR00537 | arachidonyl-CoA + sn-glycerol-3-phosphate => 1-acylglycerol-3P-arach + CoA | cytosol | 2.3.1.15 | GPAM or GPAT3 or GPAT4 or GPAT2 | 12573444, 17170135, 17389595
MAR00538 | (7Z,10Z,13Z,16Z)-docosatetraenoyl-CoA + sn-glycerol-3-phosphate => 1-acylglycerol-3P-7,10,13,16-docosa + CoA | cytosol | 2.3.1.15 | GPAM or GPAT3 or GPAT4 or GPAT2 | 12573444, 17170135, 17389595
MAR00539 | (9Z,12Z,15Z,18Z)-tetracosatetraenoyl-CoA + sn-glycerol-3-phosphate => 1-acylglycerol-3P-9,12,15,18-tetraco + CoA | cytosol | 2.3.1.15 | GPAM or GPAT3 or GPAT4 or GPAT2 | 12573444, 17170135, 17389595
MAR00540 | (6Z,9Z,12Z,15Z,18Z)-tetracosapentaenoyl-CoA + sn-glycerol-3-phosphate => 1-acylglycerol-3P-6,9,12,15,18-tetraco + CoA | cytosol | 2.3.1.15 | GPAM or GPAT3 or GPAT4 or GPAT2 | 12573444, 17170135, 17389595
MAR00541 | (4Z,7Z,10Z,13Z,16Z)-docosapentaenoyl-CoA + sn-glycerol-3-phosphate => 1-acylglycerol-3P-4,7,10,13,16-docosa + CoA | cytosol | 2.3.1.15 | GPAM or GPAT3 or GPAT4 or GPAT2 | 12573444, 17170135, 17389595
MAR00542 | (11Z,14Z)-eicosadienoyl-CoA + sn-glycerol-3-phosphate => 1-acylglycerol-3P-11,14-eicosa + CoA | cytosol | 2.3.1.15 | GPAM or GPAT3 or GPAT4 or GPAT2 | 12573444, 17170135, 17389595
MAR00543 | (13Z,16Z)-docosadienoyl-CoA + sn-glycerol-3-phosphate => 1-acylglycerol-3P-13,16-docosa + CoA | cytosol | 2.3.1.15 | GPAM or GPAT3 or GPAT4 or GPAT2 | 12573444, 17170135, 17389595
MAR00544 | 10,13,16-docosatrienoyl-CoA + sn-glycerol-3-phosphate => 1-acylglycerol-3P-10,13,16-docosa + CoA | cytosol | 2.3.1.15 | GPAM or GPAT3 or GPAT4 or GPAT2 | 12573444, 17170135, 17389595
MAR00673 | 1-acylglycerol-LD-TG1 pool + ATP => ADP + H+ + 1-acylglycerol-3P pool | cytosol | 2.7.1.94 | AGK | -
MAR00588 | 1-acylglycerol-3P pool + acyl-CoA pool => CoA + phosphatidate-LD-TAG pool | cytosol | 2.3.1.51 | ABHD5 or AGPAT4 or MBOAT2 or AGPAT5 or AGPAT3 or AGPAT2 or MBOAT1 or LCLAT1 or AGPAT1 | 16620771 Closed in the default model.
MAR00596 | H2O + phosphatidate-LD-TAG pool => 1,2-diacylglycerol-LD-TAG pool + Pi | cytosol | 3.1.3.4 | PLPP1 or LPIN2 or PLPPR2 or PLPPR4 or PLPPR3 or LPIN3 or LPIN1 or PLPP2 or PLPP5 or PLPP3 or PLPP4 | 15258914, 8403799 Closed in the default model.
MAR00674 | 1-acylglycerol-LD-PC pool + ATP => ADP + H+ + 1-acylglycerol-3P pool | cytosol | 2.7.1.94 | AGK | -
MAR00675 | 1-acylglycerol-LD-PE pool + ATP => ADP + H+ + 1-acylglycerol-3P pool | cytosol | 2.7.1.94 | AGK | -
MAR00676 | 1-acylglycerol-LD-PS pool + ATP => ADP + H+ + 1-acylglycerol-3P pool | cytosol | 2.7.1.94 | AGK | -
MAR00677 | 1-acylglycerol-LD-PI pool + ATP => ADP + H+ + 1-acylglycerol-3P pool | cytosol | 2.7.1.94 | AGK | -
MAR00678 | 1-acylglycerol-LD-SM pool + ATP => ADP + H+ + 1-acylglycerol-3P pool | cytosol | 2.7.1.94 | AGK | -
MAR04296 | ethanolamine-phosphate + H2O => acetaldehyde + H+ + NH3 + Pi | cytosol | 4.2.3.2 | ETNPPL | 5498429 Closed in the default model.
MAR04390 | DHAP + H2O => glycerone + Pi | extracellular | 3.1.3.1 | ALPL or ALPP or ALPG or ALPI | 1730777, 3042787 Closed in the default model.
MAR05254 | H2O + PC-LD pool => 2-lysolecithin pool + H+ + fatty acid pool | lysosome | 3.1.1.4 | PLA2G10 or PLA2G3 or PLA2G4C or PLA2G4A or PLA2G2D or PLA2G12A or PLA2G5 or PLA2G12B or PLA2G2F or PLA2G4D or PLB1 or PLA2G4F or JMJD7-PLA2G4B or PLA2G1B or PLAAT3 or PLA2G6 or PLA2G2C or PLA2G4E or PLA2G2A or PLA2G2E or PLA2G4B | 11275266, 14744027, 7356635 Closed in the default model.

Genes: AKR1B1, AKR1A1, ADH6, ADH1A, ADH7, ADH1B, ADH5, AKR1B10, ADH4, ADH1C, ALDH3A2, ALDH2, ALDH1B1, ALDH9A1, ALDH7A1, GPAM, GPAT3, GPAT4, GPAT2, ABHD5, AGPAT4, MBOAT2, AGPAT5, AGPAT3, AGPAT2, MBOAT1, LCLAT1, AGPAT1, PLPP1, LPIN2, PLPPR2, PLPPR4, PLPPR3, LPIN3, LPIN1, PLPP2, PLPP5, PLPP3, PLPP4, AGK, ETNPPL, ALPL, ALPP, ALPG, ALPI, PLA2G10, PLA2G3, PLA2G4C, PLA2G4A, PLA2G2D, PLA2G12A, PLA2G5, PLA2G12B, PLA2G2F, PLA2G4D, PLB1, PLA2G4F, JMJD7-PLA2G4B, PLA2G1B, PLAAT3, PLA2G6, PLA2G2C, PLA2G4E, PLA2G2A, PLA2G2E, PLA2G4B